AGORA2 Escherichia coli TA143: Transport, periplasmatic (part 2 of 6)
Organism: Escherichia coli TA143
1146 reactions.

177. Adenosylcobalamin transport via ABC system, periplasmatic (ADOCBLabcpp)
   Adenosylcobalamin [periplasm] + ATP [cytosol] + H2O [cytosol] => Adenosylcobalamin [cytosol] + ADP [cytosol] + H+ [cytosol] + phosphate [cytosol]

178. Release of B12 by SIMPle Diffusion, periplasmatic (CBLTDepp)
   Adenosylcobalamin [cytosol] => Adenosylcobalamin [periplasm]

179. 2-Oxoglutarate diffusion extracellular to periplasm (AKGtex)
   2-Oxoglutarate [extracellular space] <=> 2-Oxoglutarate [periplasm]

180. 2-oxoglutarate reversible transport via symport, periplasmatic (AKGt2rpp)
   2-Oxoglutarate [periplasm] + H+ [periplasm] <=> 2-Oxoglutarate [cytosol] + H+ [cytosol]

181. L-alanyl-L-aspartate diffusion extracellular to periplasm (ALAASPtex)
   L-alanyl-L-aspartate [extracellular space] <=> L-alanyl-L-aspartate [periplasm]

182. L-alanyl-L-aspartate transport via ABC system, periplasmatic (ALAASPabcpp)
   L-alanyl-L-aspartate [periplasm] + ATP [cytosol] + H2O [cytosol] => ADP [cytosol] + L-alanyl-L-aspartate [cytosol] + H+ [cytosol] + phosphate [cytosol]

183. L-alanyl-L-glutamine diffusion extracellular to periplasm (ALAGLNtex)
   L-alanyl-L-glutamine [extracellular space] <=> L-alanyl-L-glutamine [periplasm]

184. L-alanyl-L-glutamine transport via ABC system, periplasmatic (ALAGLNabcpp)
   L-alanyl-L-glutamine [periplasm] + ATP [cytosol] + H2O [cytosol] => ADP [cytosol] + L-alanyl-L-glutamine [cytosol] + H+ [cytosol] + phosphate [cytosol]

185. L-alanyl-L-glutamate diffusion extracellular to periplasm (ALAGLUtex)
   L-alanyl-L-glutamate [extracellular space] <=> L-alanyl-L-glutamate [periplasm]

186. L-alanyl-L-glutamate transport via ABC system, periplasmatic (ALAGLUabcpp)
   L-alanyl-L-glutamate [periplasm] + ATP [cytosol] + H2O [cytosol] => ADP [cytosol] + L-alanyl-L-glutamate [cytosol] + H+ [cytosol] + phosphate [cytosol]

187. L-alanylglycine diffusion extracellular to periplasm (ALAGLYtex)
   L-alanylglycine [extracellular space] <=> L-alanylglycine [periplasm]

188. L-alanylglycine transport via ABC system, periplasmatic (ALAGLYabcpp)
   L-alanylglycine [periplasm] + ATP [cytosol] + H2O [cytosol] => ADP [cytosol] + L-alanylglycine [cytosol] + H+ [cytosol] + phosphate [cytosol]

189. L-alanyl-L-histidine diffusion extracellular to periplasm (ALAHIStex)
   L-alanyl-L-histidine [extracellular space] <=> L-alanyl-L-histidine [periplasm]

190. L-alanyl-L-histidine transport via ABC system, periplasmatic (ALAHISabcpp)
   L-alanyl-L-histidine [periplasm] + ATP [cytosol] + H2O [cytosol] => ADP [cytosol] + L-alanyl-L-histidine [cytosol] + H+ [cytosol] + phosphate [cytosol]

191. L-alanyl-L-leucine diffusion extracellular to periplasm (ALALEUtex)
   L-alanyl-L-leucine [extracellular space] <=> L-alanyl-L-leucine [periplasm]

192. L-alanyl-L-leucine transport via ABC system, periplasmatic (ALALEUabcpp)
   L-alanyl-L-leucine [periplasm] + ATP [cytosol] + H2O [cytosol] => ADP [cytosol] + L-alanyl-L-leucine [cytosol] + H+ [cytosol] + phosphate [cytosol]

193. L-alanyl-L-threonine diffusion extracellular to periplasm (ALATHRtex)
   L-alanyl-L-threonine [extracellular space] <=> L-alanyl-L-threonine [periplasm]

194. L-alanyl-L-threonine transport via ABC system, periplasmatic (ALATHRabcpp)
   L-alanyl-L-threonine [periplasm] + ATP [cytosol] + H2O [cytosol] => ADP [cytosol] + L-alanyl-L-threonine [cytosol] + H+ [cytosol] + phosphate [cytosol]

195. D-alanine diffusion extracellular to periplasm (ALA_Dtex)
   D-alanine [extracellular space] <=> D-alanine [periplasm]

196. D-Alanine Transport via Proton Symport, periplasmatic (DALAt2rpp)
   D-alanine [periplasm] + H+ [periplasm] <=> D-alanine [cytosol] + H+ [cytosol]

197. L-alanine diffusion extracellular to periplasm (ALA_Ltex)
   L-alanine [extracellular space] <=> L-alanine [periplasm]

198. Transport of Alanine via Pat4, periplasmatic (ALAPAT4tepp)
   L-alanine [periplasm] <=> L-alanine [cytosol]

199. L-alanine transport in via proton symport, periplasmatic (ALAt2pp)
   L-alanine [periplasm] + H+ [periplasm] => L-alanine [cytosol] + H+ [cytosol]

200. Allantoin diffusion extracellular to periplasm (ALLTNtex)
   Allantoin [extracellular space] <=> Allantoin [periplasm]

201. Allatoin transport in via proton symport, periplasmatic (ALLTNt2rpp)
   Allantoin [periplasm] + H+ [periplasm] <=> Allantoin [cytosol] + H+ [cytosol]

202. 4-Hydroxyalprazolam Glucuronide diffusion extracellular to periplasm (ALPZ_4OH_GLCtex)
   4-Hydroxyalprazolam Glucuronide [extracellular space] <=> 4-Hydroxyalprazolam Glucuronide [periplasm]

203. Glucuronate transport in via proton symport 4-Hydroxyalprazolam Glucuronide, periplasmatic (ALPZ_4OH_GLCt2pp)
   4-Hydroxyalprazolam Glucuronide [periplasm] + H+ [periplasm] => 4-Hydroxyalprazolam Glucuronide [cytosol] + H+ [cytosol]

204. beta-glucuronidase reaction product export 4-Hydroxyalprazolam, periplasmatic (ALPZ_4OHtepp)
   4-Hydroxyalprazolam [cytosol] => 4-Hydroxyalprazolam [periplasm]

205. 4-Hydroxyalprazolam diffusion extracellular to periplasm (ALPZ_4OHtex)
   4-Hydroxyalprazolam [extracellular space] <=> 4-Hydroxyalprazolam [periplasm]

206. Alpha-Hydroxyalprazolam Glucuronide diffusion extracellular to periplasm (ALPZ_AOH_GLCtex)
   Alpha-Hydroxyalprazolam Glucuronide [extracellular space] <=> Alpha-Hydroxyalprazolam Glucuronide [periplasm]

207. Glucuronate transport in via proton symport Alpha-Hydroxyalprazolam Glucuronide, periplasmatic (ALPZ_AOH_GLCt2pp)
   Alpha-Hydroxyalprazolam Glucuronide [periplasm] + H+ [periplasm] => Alpha-Hydroxyalprazolam Glucuronide [cytosol] + H+ [cytosol]

208. beta-glucuronidase reaction product export Alpha-Hydroxyalprazolam, periplasmatic (ALPZ_AOHtepp)
   Alpha-Hydroxyalprazolam [cytosol] => Alpha-Hydroxyalprazolam [periplasm]

209. Alpha-Hydroxyalprazolam diffusion extracellular to periplasm (ALPZ_AOHtex)
   Alpha-Hydroxyalprazolam [extracellular space] <=> Alpha-Hydroxyalprazolam [periplasm]

210. Desmethylalfentanil Glucuronide (AM14 Glucuronide) diffusion extracellular to periplasm (AM14_GLCtex)
   Desmethylalfentanil Glucuronide (AM14 Glucuronide) [extracellular space] <=> Desmethylalfentanil Glucuronide (AM14 Glucuronide) [periplasm]

211. Glucuronate transport in via proton symport Desmethylalfentanil Glucuronide (AM14 Glucuronide), periplasmatic (AM14_GLCt2pp)
   Desmethylalfentanil Glucuronide (AM14 Glucuronide) [periplasm] + H+ [periplasm] => Desmethylalfentanil Glucuronide (AM14 Glucuronide) [cytosol] + H+ [cytosol]

212. beta-glucuronidase reaction product export Desmethylalfentanil (AM14), periplasmatic (AM14tepp)
   Desmethylalfentanil (AM14) [cytosol] => Desmethylalfentanil (AM14) [periplasm]

213. Desmethylalfentanil (AM14) diffusion extracellular to periplasm (AM14tex)
   Desmethylalfentanil (AM14) [extracellular space] <=> Desmethylalfentanil (AM14) [periplasm]

214. beta-glucuronidase reaction product export AM1c (cyclosporine), periplasmatic (AM1CCStepp)
   AM1c (cyclosporine) [cytosol] => AM1c (cyclosporine) [periplasm]

215. AM1c (cyclosporine) diffusion extracellular to periplasm (AM1CCStex)
   AM1c (cyclosporine) [extracellular space] <=> AM1c (cyclosporine) [periplasm]

216. AM1c-glucuronide (cyclosporine) diffusion extracellular to periplasm (AM1CGLCtex)
   AM1c-glucuronide (cyclosporine) [extracellular space] <=> AM1c-glucuronide (cyclosporine) [periplasm]

217. Glucuronate transport in via proton symport AM1c-glucuronide (cyclosporine), periplasmatic (AM1CGLCt2pp)
   AM1c-glucuronide (cyclosporine) [periplasm] + H+ [periplasm] => AM1c-glucuronide (cyclosporine) [cytosol] + H+ [cytosol]

218. N-(4-Hydroxyphenyl)Propanamide Glucuronide (AM5 Glucuronide) diffusion extracellular to periplasm (AM5_GLCtex)
   N-(4-Hydroxyphenyl)Propanamide Glucuronide (AM5 Glucuronide) [extracellular space] <=> N-(4-Hydroxyphenyl)Propanamide Glucuronide (AM5 Glucuronide) [periplasm]

219. Glucuronate transport in via proton symport N-(4-Hydroxyphenyl)Propanamide Glucuronide (AM5 Glucuronide), periplasmatic (AM5_GLCt2pp)
   N-(4-Hydroxyphenyl)Propanamide Glucuronide (AM5 Glucuronide) [periplasm] + H+ [periplasm] => N-(4-Hydroxyphenyl)Propanamide Glucuronide (AM5 Glucuronide) [cytosol] + H+ [cytosol]

220. beta-glucuronidase reaction product export N-(4-Hydroxyphenyl)Propanamide (AM5), periplasmatic (AM5tepp)
   N-(4-Hydroxyphenyl)Propanamide (AM5) [cytosol] => N-(4-Hydroxyphenyl)Propanamide (AM5) [periplasm]

221. N-(4-Hydroxyphenyl)Propanamide (AM5) diffusion extracellular to periplasm (AM5tex)
   N-(4-Hydroxyphenyl)Propanamide (AM5) [extracellular space] <=> N-(4-Hydroxyphenyl)Propanamide (AM5) [periplasm]

222. Desmethylnoralfentanil Glucuronide (AM6 Glucuronide) diffusion extracellular to periplasm (AM6_GLCtex)
   Desmethylnoralfentanil Glucuronide (AM6 Glucuronide) [extracellular space] <=> Desmethylnoralfentanil Glucuronide (AM6 Glucuronide) [periplasm]

223. Glucuronate transport in via proton symport Desmethylnoralfentanil Glucuronide (AM6 Glucuronide), periplasmatic (AM6_GLCt2pp)
   Desmethylnoralfentanil Glucuronide (AM6 Glucuronide) [periplasm] + H+ [periplasm] => Desmethylnoralfentanil Glucuronide (AM6 Glucuronide) [cytosol] + H+ [cytosol]

224. beta-glucuronidase reaction product export Desmethylnoralfentanil (AM6), periplasmatic (AM6tepp)
   Desmethylnoralfentanil (AM6) [cytosol] => Desmethylnoralfentanil (AM6) [periplasm]

225. Desmethylnoralfentanil (AM6) diffusion extracellular to periplasm (AM6tex)
   Desmethylnoralfentanil (AM6) [extracellular space] <=> Desmethylnoralfentanil (AM6) [periplasm]

226. Carboxylamiodarone Glucuronide (M19) diffusion extracellular to periplasm (AMIO_C_GLCtex)
   Carboxylamiodarone Glucuronide (M19) [extracellular space] <=> Carboxylamiodarone Glucuronide (M19) [periplasm]

227. Glucuronate transport in via proton symport Carboxylamiodarone Glucuronide (M19), periplasmatic (AMIO_C_GLCt2pp)
   Carboxylamiodarone Glucuronide (M19) [periplasm] + H+ [periplasm] => Carboxylamiodarone Glucuronide (M19) [cytosol] + H+ [cytosol]

228. beta-glucuronidase reaction product export Carboxylamiodarone (M12), periplasmatic (AMIO_Ctepp)
   Carboxylamiodarone (M12) [cytosol] => Carboxylamiodarone (M12) [periplasm]

229. Carboxylamiodarone (M12) diffusion extracellular to periplasm (AMIO_Ctex)
   Carboxylamiodarone (M12) [extracellular space] <=> Carboxylamiodarone (M12) [periplasm]

230. Amiodarone Glucuronide (M16) diffusion extracellular to periplasm (AMIO_GLCtex)
   Amiodarone Glucuronide (M16) [extracellular space] <=> Amiodarone Glucuronide (M16) [periplasm]

231. Glucuronate transport in via proton symport Amiodarone Glucuronide (M16), periplasmatic (AMIO_GLCt2pp)
   Amiodarone Glucuronide (M16) [periplasm] + H+ [periplasm] => Amiodarone Glucuronide (M16) [cytosol] + H+ [cytosol]

232. beta-glucuronidase reaction product export Amiodarone, periplasmatic (AMIOtepp)
   Amiodarone [cytosol] => Amiodarone [periplasm]

233. Amiodarone diffusion extracellular to periplasm (AMIOtex)
   Amiodarone [extracellular space] <=> Amiodarone [periplasm]

234. Amantadine M6 Glucuronide diffusion extracellular to periplasm (AMNTD_M6_GLCtex)
   Amantadine M6 Glucuronide [extracellular space] <=> Amantadine M6 Glucuronide [periplasm]

235. Glucuronate transport in via proton symport Amantadine M6 Glucuronide, periplasmatic (AMNTD_M6_GLCt2pp)
   Amantadine M6 Glucuronide [periplasm] + H+ [periplasm] => Amantadine M6 Glucuronide [cytosol] + H+ [cytosol]

236. beta-glucuronidase reaction product export Oxidation Product Of M3 M6, periplasmatic (AMNTD_M6tepp)
   Oxidation Product Of M3 M6 [cytosol] => Oxidation Product Of M3 M6 [periplasm]

237. Oxidation Product Of M3 M6 diffusion extracellular to periplasm (AMNTD_M6tex)
   Oxidation Product Of M3 M6 [extracellular space] <=> Oxidation Product Of M3 M6 [periplasm]

238. 4-Aminobenzoylglycine Glucuronide diffusion extracellular to periplasm (AMN_B_GLY_GLCtex)
   4-Aminobenzoylglycine Glucuronide [extracellular space] <=> 4-Aminobenzoylglycine Glucuronide [periplasm]

239. Glucuronate transport in via proton symport 4-Aminobenzoylglycine Glucuronide, periplasmatic (AMN_B_GLY_GLCt2pp)
   4-Aminobenzoylglycine Glucuronide [periplasm] + H+ [periplasm] => 4-Aminobenzoylglycine Glucuronide [cytosol] + H+ [cytosol]

240. beta-glucuronidase reaction product export 4-Aminobenzoylglycine, periplasmatic (AMN_B_GLYtepp)
   4-Aminobenzoylglycine [cytosol] => 4-Aminobenzoylglycine [periplasm]

241. 4-Aminobenzoylglycine diffusion extracellular to periplasm (AMN_B_GLYtex)
   4-Aminobenzoylglycine [extracellular space] <=> 4-Aminobenzoylglycine [periplasm]

242. 7-Amino Nitrozepam diffusion extracellular to periplasm (ANZPtex)
   7-Amino Nitrozepam [extracellular space] <=> 7-Amino Nitrozepam [periplasm]

243. L-arabinose diffusion extracellular to periplasm (ARAB_Ltex)
   L-arabinose [extracellular space] <=> L-arabinose [periplasm]

244. L-arabinose transport via ABC system, periplasmatic (ARBabcpp), EC 3.6.3.17
   L-arabinose [periplasm] + ATP [cytosol] + H2O [cytosol] => ADP [cytosol] + L-arabinose [cytosol] + H+ [cytosol] + phosphate [cytosol]

245. Arbutin diffusion extracellular to periplasm (ARBTtex)
   Arbutin [extracellular space] <=> Arbutin [periplasm]

246. arbutin transport via PEP:Pyr PTS, periplasmatic (ARBTptspp)
   Arbutin [periplasm] + Phosphoenolpyruvate [cytosol] => Arbutin 6-phosphate [cytosol] + Pyruvate [cytosol]

247. L-arginine diffusion extracellular to periplasm (ARG_Ltex)
   L-arginine [extracellular space] <=> L-arginine [periplasm]

248. Y+Lat2 Utilized Transport, periplasmatic (r1667pp)
   L-arginine [periplasm] + Ornithine [cytosol] <=> L-arginine [cytosol] + Ornithine [periplasm]

249. ornithine transport via ABC system, periplasmatic (ORNabcpp), EC 3.6.3.21
   ATP [cytosol] + H2O [cytosol] + Ornithine [periplasm] => ADP [cytosol] + H+ [cytosol] + Ornithine [cytosol] + phosphate [cytosol]

250. Ornithine diffusion extracellular to periplasm (ORNtex)
   Ornithine [extracellular space] <=> Ornithine [periplasm]

251. L-asparagine diffusion extracellular to periplasm (ASN_Ltex)
   L-asparagine [extracellular space] <=> L-asparagine [periplasm]

252. L-asparagine reversible transport via proton symport, periplasmatic (ASNt2rpp)
   L-asparagine [periplasm] + H+ [periplasm] <=> L-asparagine [cytosol] + H+ [cytosol]

253. arsenite diffusion extracellular to periplasm (ASO3tex)
   arsenite [extracellular space] <=> arsenite [periplasm]

254. arsenite transport via diffusion, periplasmatic (ASO3tpp)
   arsenite [periplasm] <=> arsenite [cytosol]

255. arsenate diffusion extracellular to periplasm (ASO4tex)
   arsenate [extracellular space] <=> arsenate [periplasm]

256. Arsenate transport via permease, periplasmatic (ASO4tpp)
   arsenate [periplasm] <=> arsenate [cytosol]

257. L-aspartate diffusion extracellular to periplasm (ASP_Ltex)
   L-aspartate [extracellular space] <=> L-aspartate [periplasm]

258. L-aspartate transport via ABC system, periplasmatic (ASPabcpp), EC 3.6.3.21
   L-aspartate [periplasm] + ATP [cytosol] + H2O [cytosol] => ADP [cytosol] + L-aspartate [cytosol] + H+ [cytosol] + phosphate [cytosol]

259. Aspartate transport via proton symport (2 H) irreversible, periplasmatic (ASPt2_2ipp)
   L-aspartate [periplasm] + 2 H+ [periplasm] => L-aspartate [cytosol] + 2 H+ [cytosol]

260. L-asparate transport via proton symport (3 H), periplasmatic (ASPt2_3pp)
   L-aspartate [periplasm] + 3 H+ [periplasm] => L-aspartate [cytosol] + 3 H+ [cytosol]

261. beta-glucuronidase reaction product export atorvastatin-acid, periplasmatic (ATVACIDtepp)
   atorvastatin-acid [cytosol] => atorvastatin-acid [periplasm]

262. atorvastatin-acid diffusion extracellular to periplasm (ATVACIDtex)
   atorvastatin-acid [extracellular space] <=> atorvastatin-acid [periplasm]

263. atorvastatin-acyl-glucuronide / G2 diffusion extracellular to periplasm (ATVACYLGLUCtex)
   atorvastatin-acyl-glucuronide / G2 [extracellular space] <=> atorvastatin-acyl-glucuronide / G2 [periplasm]

264. Glucuronate transport in via proton symport atorvastatin-acyl-glucuronide / G2, periplasmatic (ATVACYLGLUCt2pp)
   atorvastatin-acyl-glucuronide / G2 [periplasm] + H+ [periplasm] => atorvastatin-acyl-glucuronide / G2 [cytosol] + H+ [cytosol]

265. atorvastatin-ether-glucuronide -G1 diffusion extracellular to periplasm (ATVETHGLUCtex)
   atorvastatin-ether-glucuronide -G1 [extracellular space] <=> atorvastatin-ether-glucuronide -G1 [periplasm]

266. Glucuronate transport in via proton symport atorvastatin-ether-glucuronide -G1, periplasmatic (ATVETHGLUCt2pp)
   atorvastatin-ether-glucuronide -G1 [periplasm] + H+ [periplasm] => atorvastatin-ether-glucuronide -G1 [cytosol] + H+ [cytosol]

267. atorvastatin-lactone-ether-glucuronide / G3 diffusion extracellular to periplasm (ATVLACGLUCtex)
   atorvastatin-lactone-ether-glucuronide / G3 [extracellular space] <=> atorvastatin-lactone-ether-glucuronide / G3 [periplasm]

268. Glucuronate transport in via proton symport atorvastatin-lactone-ether-glucuronide / G3, periplasmatic (ATVLACGLUCt2pp)
   atorvastatin-lactone-ether-glucuronide / G3 [periplasm] + H+ [periplasm] => atorvastatin-lactone-ether-glucuronide / G3 [cytosol] + H+ [cytosol]

269. beta-glucuronidase reaction product export atorvastatin-lactone, periplasmatic (ATVLACtepp)
   atorvastatin-lactone [cytosol] => atorvastatin-lactone [periplasm]

270. atorvastatin-lactone diffusion extracellular to periplasm (ATVLACtex)
   atorvastatin-lactone [extracellular space] <=> atorvastatin-lactone [periplasm]

271. Bis-(P-Hydroxy-Phenyl)-Pyridyl-2-Methane Glucuronide diffusion extracellular to periplasm (BHPM_GLCtex)
   Bis-(P-Hydroxy-Phenyl)-Pyridyl-2-Methane Glucuronide [extracellular space] <=> Bis-(P-Hydroxy-Phenyl)-Pyridyl-2-Methane Glucuronide [periplasm]

272. Glucuronate transport in via proton symport Bis-(P-Hydroxy-Phenyl)-Pyridyl-2-Methane Glucuronide, periplasmatic (BHPM_GLCt2pp)
   Bis-(P-Hydroxy-Phenyl)-Pyridyl-2-Methane Glucuronide [periplasm] + H+ [periplasm] => Bis-(P-Hydroxy-Phenyl)-Pyridyl-2-Methane Glucuronide [cytosol] + H+ [cytosol]

273. beta-glucuronidase reaction product export (Bis-(P-Hydroxyphenyl)-Pyridyl-2-Methane, periplasmatic (BHPMtepp)
   (Bis-(P-Hydroxyphenyl)-Pyridyl-2-Methane [cytosol] => (Bis-(P-Hydroxyphenyl)-Pyridyl-2-Methane [periplasm]

274. (Bis-(P-Hydroxyphenyl)-Pyridyl-2-Methane diffusion extracellular to periplasm (BHPMtex)
   (Bis-(P-Hydroxyphenyl)-Pyridyl-2-Methane [extracellular space] <=> (Bis-(P-Hydroxyphenyl)-Pyridyl-2-Methane [periplasm]

275. beta-glucuronidase reaction product export BILR 355, periplasmatic (BILR_355tepp)
   BILR 355 [cytosol] => BILR 355 [periplasm]

276. BILR 355 diffusion extracellular to periplasm (BILR_355tex)
   BILR 355 [extracellular space] <=> BILR 355 [periplasm]

277. BILR M10 diffusion extracellular to periplasm (BILR_M10tex)
   BILR M10 [extracellular space] <=> BILR M10 [periplasm]

278. Glucuronate transport in via proton symport BILR M10, periplasmatic (BILR_M10t2pp)
   BILR M10 [periplasm] + H+ [periplasm] => BILR M10 [cytosol] + H+ [cytosol]

279. BILR M12 diffusion extracellular to periplasm (BILR_M12tex)
   BILR M12 [extracellular space] <=> BILR M12 [periplasm]

280. Glucuronate transport in via proton symport BILR M12, periplasmatic (BILR_M12t2pp)
   BILR M12 [periplasm] + H+ [periplasm] => BILR M12 [cytosol] + H+ [cytosol]

281. beta-glucuronidase reaction product export BILR M14, periplasmatic (BILR_M14tepp)
   BILR M14 [cytosol] => BILR M14 [periplasm]

282. BILR M14 diffusion extracellular to periplasm (BILR_M14tex)
   BILR M14 [extracellular space] <=> BILR M14 [periplasm]

283. BILR M15 diffusion extracellular to periplasm (BILR_M15tex)
   BILR M15 [extracellular space] <=> BILR M15 [periplasm]

284. Glucuronate transport in via proton symport BILR M15, periplasmatic (BILR_M15t2pp)
   BILR M15 [periplasm] + H+ [periplasm] => BILR M15 [cytosol] + H+ [cytosol]

285. BILR M16 diffusion extracellular to periplasm (BILR_M16tex)
   BILR M16 [extracellular space] <=> BILR M16 [periplasm]

286. Glucuronate transport in via proton symport BILR M16, periplasmatic (BILR_M16t2pp)
   BILR M16 [periplasm] + H+ [periplasm] => BILR M16 [cytosol] + H+ [cytosol]

287. beta-glucuronidase reaction product export BILR M7, periplasmatic (BILR_M7tepp)
   BILR M7 [cytosol] => BILR M7 [periplasm]

288. BILR M7 diffusion extracellular to periplasm (BILR_M7tex)
   BILR M7 [extracellular space] <=> BILR M7 [periplasm]

289. Bosentan Glucuronide diffusion extracellular to periplasm (BSN_GLCtex)
   Bosentan Glucuronide [extracellular space] <=> Bosentan Glucuronide [periplasm]

290. Glucuronate transport in via proton symport Bosentan Glucuronide, periplasmatic (BSN_GLCt2pp)
   Bosentan Glucuronide [periplasm] + H+ [periplasm] => Bosentan Glucuronide [cytosol] + H+ [cytosol]

291. beta-glucuronidase reaction product export Bosentan, periplasmatic (BSNtepp)
   Bosentan [cytosol] => Bosentan [periplasm]

292. Bosentan diffusion extracellular to periplasm (BSNtex)
   Bosentan [extracellular space] <=> Bosentan [periplasm]

293. Biotin diffusion extracellular to periplasm (BTNtex)
   Biotin [extracellular space] <=> Biotin [periplasm]

294. Biotin uptake via permease (reversible), periplasmatic (BTNT5rpp)
   Biotin [periplasm] <=> Biotin [cytosol]

295. butanesulfonate diffusion extracellular to periplasm (BUTSO3tex)
   butanesulfonate [extracellular space] <=> butanesulfonate [periplasm]

296. butanesulfonate transport via ABC system, periplasmatic (BUTSO3abcpp)
   ATP [cytosol] + butanesulfonate [periplasm] + H2O [cytosol] => ADP [cytosol] + butanesulfonate [cytosol] + H+ [cytosol] + phosphate [cytosol]

297. butyrate diffusion extracellular to periplasm (BUTtex)
   Butyrate [extracellular space] <=> Butyrate [periplasm]

298. Butyrate Transport via Proton Symport, Reversible, periplasmatic (BUTt2rpp)
   Butyrate [periplasm] + H+ [periplasm] <=> Butyrate [cytosol] + H+ [cytosol]

299. Benzamide transport via proton symport, periplasm (BZAMt2rpp)
   Benzamide [periplasm] + H+ [periplasm] <=> Benzamide [cytosol] + H+ [cytosol]

300. Benzoic Acid Glucuronide diffusion extracellular to periplasm (BZ_GLCtex)
   Benzoic Acid Glucuronide [extracellular space] <=> Benzoic Acid Glucuronide [periplasm]

301. Glucuronate transport in via proton symport Benzoic Acid Glucuronide, periplasmatic (BZ_GLCt2pp)
   Benzoic Acid Glucuronide [periplasm] + H+ [periplasm] => Benzoic Acid Glucuronide [cytosol] + H+ [cytosol]

302. beta-glucuronidase reaction product export Benzoate, periplasmatic (BZtepp)
   benzoate [cytosol] => benzoate [periplasm]

303. benzoate diffusion extracellular to periplasm (BZtex)
   benzoate [extracellular space] <=> benzoate [periplasm]

304. chenodeoxycholate diffusion extracellular to periplasm (C02528tex)
   chenodeoxycholate [extracellular space] <=> chenodeoxycholate [periplasm]

305. Bile acid transport, chenodeoxycholate, periplasmatic (BIACt2pp)
   chenodeoxycholate [periplasm] + H+ [periplasm] <=> chenodeoxycholate [cytosol] + H+ [cytosol]

306. calcium(2+) diffusion extracellular to periplasm (CA2tex), EC 3.6.3.8
   calcium(2+) [extracellular space] <=> calcium(2+) [periplasm]

307. Calcium transport via proton antiport, irreversible, periplasmatic (CAt4ipp)
   calcium(2+) [periplasm] + H+ [cytosol] => calcium(2+) [cytosol] + H+ [periplasm]

308. S-carboxy ibuprofen glucuronide diffusion extracellular to periplasm (CARIBUPGLU_Stex)
   S-carboxy ibuprofen glucuronide [extracellular space] <=> S-carboxy ibuprofen glucuronide [periplasm]

309. Glucuronate transport in via proton symport (in),S-carboxy ibuprofen glucuronide, periplasmatic (CARIBUPGLU_St2pp)
   S-carboxy ibuprofen glucuronide [periplasm] + H+ [periplasm] => S-carboxy ibuprofen glucuronide [cytosol] + H+ [cytosol]

310. beta-glucuronidase reaction product export,S-carboxy ibuprofen, periplasmatic (CARIBUP_Stepp)
   S-carboxy ibuprofen [cytosol] => S-carboxy ibuprofen [periplasm]

311. S-carboxy ibuprofen diffusion extracellular to periplasm (CARIBUP_Stex)
   S-carboxy ibuprofen [extracellular space] <=> S-carboxy ibuprofen [periplasm]

312. Cob(I)alamin diffusion extracellular to periplasm (CBL1tex)
   Cob(I)alamin [extracellular space] <=> Cob(I)alamin [periplasm]

313. Cob(1)alamin transport via ABC system, periplasmatic (CBL1abcpp), EC 3.6.3.33
   ATP [cytosol] + Cob(I)alamin [periplasm] + H2O [cytosol] => ADP [cytosol] + Cob(I)alamin [cytosol] + H+ [cytosol] + phosphate [cytosol]

314. Cobalamin secretion, periplasmatic (CBl1tepp)
   Cob(I)alamin [cytosol] => Cob(I)alamin [periplasm]

315. Cob(II)alamin diffusion extracellular to periplasm (CBL2tex)
   Cob(II)alamin [extracellular space] <=> Cob(II)alamin [periplasm]

316. Cob(II)alamin transport via ABC system, periplasmatic (CBL2abcpp)
   ATP [cytosol] + Cob(II)alamin [periplasm] + H2O [cytosol] => ADP [cytosol] + Cob(II)alamin [cytosol] + H+ [cytosol] + phosphate [cytosol]

317. Carbamazepine Glucuronide diffusion extracellular to periplasm (CBZ_GLCtex)
   Carbamazepine Glucuronide [extracellular space] <=> Carbamazepine Glucuronide [periplasm]

318. Glucuronate transport in via proton symport Carbamazepine Glucuronide, periplasmatic (CBZ_GLCt2pp)
   Carbamazepine Glucuronide [periplasm] + H+ [periplasm] => Carbamazepine Glucuronide [cytosol] + H+ [cytosol]

319. beta-glucuronidase reaction product export Carbamazepine, periplasmatic (CBZtepp)
   Carbamazepine [cytosol] => Carbamazepine [periplasm]

320. Carbamazepine diffusion extracellular to periplasm (CBZtex)
   Carbamazepine [extracellular space] <=> Carbamazepine [periplasm]

321. cadmium transport out via ABC system, periplasmatic (CD2abc1pp)
   ATP [cytosol] + Cadmium [cytosol] + H2O [cytosol] => ADP [cytosol] + Cadmium [periplasm] + H+ [cytosol] + phosphate [cytosol]

322. Cadmium diffusion extracellular to periplasm (CD2tex)
   Cadmium [extracellular space] <=> Cadmium [periplasm]

323. CD6168 Glucuronide diffusion extracellular to periplasm (CD6168_GLCtex)
   CD6168 Glucuronide [extracellular space] <=> CD6168 Glucuronide [periplasm]

324. Glucuronate transport in via proton symport CD6168 Glucuronide, periplasmatic (CD6168_GLCt2pp)
   CD6168 Glucuronide [periplasm] + H+ [periplasm] => CD6168 Glucuronide [cytosol] + H+ [cytosol]

325. beta-glucuronidase reaction product export CD6168, periplasmatic (CD6168tepp)
   CD6168 [cytosol] => CD6168 [periplasm]

326. CD6168 diffusion extracellular to periplasm (CD6168tex)
   CD6168 [extracellular space] <=> CD6168 [periplasm]

327. cellobiose diffusion extracellular to periplasm (CELLBtex)
   cellobiose [extracellular space] <=> cellobiose [periplasm]

328. cellobiose transport via PEPPyr PTS, periplasmatic (CELBptspp)
   cellobiose [periplasm] + Phosphoenolpyruvate [cytosol] => 6-Phospho-beta-D-glucosyl-(1,4)-D-glucose [cytosol] + Pyruvate [cytosol]

329. L-cysteinylglycine diffusion extracellular to periplasm (CGLYtex)
   L-cysteinylglycine [extracellular space] <=> L-cysteinylglycine [periplasm]

330. L-cysteinylglycine transport via ABC system, periplasmatic (CGLYabcpp)
   ATP [cytosol] + L-cysteinylglycine [periplasm] + H2O [cytosol] => ADP [cytosol] + L-cysteinylglycine [cytosol] + H+ [cytosol] + phosphate [cytosol]

331. Chloramphenicol 3-Glucuronide diffusion extracellular to periplasm (CHLPHNCL_GLCtex)
   Chloramphenicol 3-Glucuronide [extracellular space] <=> Chloramphenicol 3-Glucuronide [periplasm]

332. Glucuronate transport in via proton symport Chloramphenicol 3-Glucuronide, periplasmatic (CHLPHNCL_GLCt2pp)
   Chloramphenicol 3-Glucuronide [periplasm] + H+ [periplasm] => Chloramphenicol 3-Glucuronide [cytosol] + H+ [cytosol]

333. beta-glucuronidase reaction product export Chloramphenicol, periplasmatic (CHLPHNCLtepp)
   Chloramphenicol [cytosol] => Chloramphenicol [periplasm]

334. Chloramphenicol diffusion extracellular to periplasm (CHLPHNCLtex)
   Chloramphenicol [extracellular space] <=> Chloramphenicol [periplasm]

335. Cholate diffusion extracellular to periplasm (CHOLATEtex)
   Cholate [extracellular space] <=> Cholate [periplasm]

336. Bile acid transport, cholate, periplasmatic (BIACt1pp)
   Cholate [periplasm] + H+ [periplasm] <=> Cholate [cytosol] + H+ [cytosol]

337. Choline diffusion extracellular to periplasm (CHOLtex)
   Choline [extracellular space] <=> Choline [periplasm]

338. choline transport via proton symport, reversible, periplasmatic (CHLt2rpp)
   Choline [periplasm] + H+ [periplasm] <=> Choline [cytosol] + H+ [cytosol]

339. Citrate diffusion extracellular to periplasm (CITtex)
   Citrate [extracellular space] <=> Citrate [periplasm]

340. Citrate transport via succinate antiport, periplasmatic (CITt7pp)
   Citrate [periplasm] + Succinate [cytosol] <=> Citrate [cytosol] + Succinate [periplasm]

341. succinate transport via proton symport (2 H), periplasmatic (SUCCt2_2pp)
   2 H+ [periplasm] + Succinate [periplasm] => 2 H+ [cytosol] + Succinate [cytosol]

342. Succinate transport via diffusion, periplasmatic (SUCCtpp)
   Succinate [cytosol] <=> Succinate [periplasm]

343. Succintate transport via proton symport (3 H), periplasmatic (SUCCt2_3pp)
   3 H+ [periplasm] + Succinate [periplasm] => 3 H+ [cytosol] + Succinate [cytosol]

344. Succinate diffusion extracellular to periplasm (SUCCtex)
   Succinate [extracellular space] <=> Succinate [periplasm]

345. Carboxycelecoxib Glucuronide diffusion extracellular to periplasm (CLCXB_C_GLCtex)
   Carboxycelecoxib Glucuronide [extracellular space] <=> Carboxycelecoxib Glucuronide [periplasm]

346. Glucuronate transport in via proton symport Carboxycelecoxib Glucuronide, periplasmatic (CLCXB_C_GLCt2pp)
   Carboxycelecoxib Glucuronide [periplasm] + H+ [periplasm] => Carboxycelecoxib Glucuronide [cytosol] + H+ [cytosol]

347. beta-glucuronidase reaction product export Carboxycelecoxib, periplasmatic (CLCXB_Ctepp)
   Carboxycelecoxib [cytosol] => Carboxycelecoxib [periplasm]

348. Carboxycelecoxib diffusion extracellular to periplasm (CLCXB_Ctex)
   Carboxycelecoxib [extracellular space] <=> Carboxycelecoxib [periplasm]

349. Celecoxib Glucuronide diffusion extracellular to periplasm (CLCXB_GLCtex)
   Celecoxib Glucuronide [extracellular space] <=> Celecoxib Glucuronide [periplasm]

350. Glucuronate transport in via proton symport Celecoxib Glucuronide, periplasmatic (CLCXB_GLCt2pp)
   Celecoxib Glucuronide [periplasm] + H+ [periplasm] => Celecoxib Glucuronide [cytosol] + H+ [cytosol]

351. beta-glucuronidase reaction product export Celecoxib, periplasmatic (CLCXBtepp)
   Celecoxib [cytosol] => Celecoxib [periplasm]

352. Celecoxib diffusion extracellular to periplasm (CLCXBtex)
   Celecoxib [extracellular space] <=> Celecoxib [periplasm]

353. beta-glucuronidase reaction product export Clopidogrel Carboxylic Acid, periplasmatic (CLOBI_Ctepp)
   Clopidogrel Carboxylic Acid [cytosol] => Clopidogrel Carboxylic Acid [periplasm]

354. Clopidogrel Carboxylic Acid diffusion extracellular to periplasm (CLOBI_Ctex)
   Clopidogrel Carboxylic Acid [extracellular space] <=> Clopidogrel Carboxylic Acid [periplasm]

355. Clopidogrel Acyl-Beta-D-Glucuronide diffusion extracellular to periplasm (CLOBI_GLCtex)
   Clopidogrel Acyl-Beta-D-Glucuronide [extracellular space] <=> Clopidogrel Acyl-Beta-D-Glucuronide [periplasm]

356. Glucuronate transport in via proton symport Clopidogrel Acyl-Beta-D-Glucuronide, periplasmatic (CLOBI_GLCt2pp)
   Clopidogrel Acyl-Beta-D-Glucuronide [periplasm] + H+ [periplasm] => Clopidogrel Acyl-Beta-D-Glucuronide [cytosol] + H+ [cytosol]

357. Chloride diffusion extracellular to periplasm (CLtex)
   Chloride [extracellular space] <=> Chloride [periplasm]

358. Major Facilitator(MFS) TCDB:2.A.1.14.6, periplasmatic (r2137pp)
   Chloride [periplasm] <=> Chloride [cytosol]

359. carbon dioxide diffusion extracellular to periplasm (CO2tex)
   CO2 [extracellular space] <=> CO2 [periplasm]

360. CO2 Transporter via Diffusion, periplasmatic (CO2tpp)
   CO2 [periplasm] <=> CO2 [cytosol]

361. Co2+ diffusion extracellular to periplasm (COBALT2tex)
   Co2+ [extracellular space] <=> Co2+ [periplasm]

362. cobalt transport in/out via permease (no H+), periplasmatic (COBALTt5pp)
   Co2+ [cytosol] <=> Co2+ [periplasm]

363. L-Carnitine diffusion extracellular to periplasm (CRNtex)
   L-Carnitine [extracellular space] <=> L-Carnitine [periplasm]

364. Carnitine/butyrobetaine antiporter, periplasmatic (CRNt7pp)
   L-Carnitine [periplasm] + gamma-butyrobetaine [cytosol] <=> L-Carnitine [cytosol] + gamma-butyrobetaine [periplasm]

365. gamma-butyrobetaine diffusion extracellular to periplasm (GBBTNtex)
   gamma-butyrobetaine [extracellular space] <=> gamma-butyrobetaine [periplasm]

366. beta-glucuronidase reaction product export cerivastatin-M1, periplasmatic (CRVSM1tepp)
   cerivastatin-M1 [cytosol] => cerivastatin-M1 [periplasm]

367. cerivastatin-M1 diffusion extracellular to periplasm (CRVSM1tex)
   cerivastatin-M1 [extracellular space] <=> cerivastatin-M1 [periplasm]

368. beta-glucuronidase reaction product export cerivastatin-M23, periplasmatic (CRVSM23tepp)
   cerivastatin-M23 [cytosol] => cerivastatin-M23 [periplasm]

369. cerivastatin-M23 diffusion extracellular to periplasm (CRVSM23tex)
   cerivastatin-M23 [extracellular space] <=> cerivastatin-M23 [periplasm]

370. cytosine diffusion extracellular to periplasm (CSNtex)
   cytosine [extracellular space] <=> cytosine [periplasm]

371. cytosine transport in via proton symport, periplasmatic (CSNt2pp)
   cytosine [periplasm] + H+ [periplasm] => cytosine [cytosol] + H+ [cytosol]

372. crotonobetaine diffusion extracellular to periplasm (CTBTtex)
   crotonobetaine [extracellular space] <=> crotonobetaine [periplasm]

373. Crotonobetaine transport, periplasmatic (CTBTtpp)
   crotonobetaine [cytosol] => crotonobetaine [periplasm]

374. Cu2+ diffusion extracellular to periplasm (CU2tex)
   Cu2+ [extracellular space] <=> Cu2+ [periplasm]